1367477.3 (emmamglass/ProbioticsAndWomensHealth): genome-scale metabolic model of Bacillus infantis NRRL B-14911
File 1367477.3.sbml in the GitHub repository emmamglass/ProbioticsAndWomensHealth.

The model has 1459 reactions, 1535 metabolites and 1549 genes. Metabolites by compartment: cytosol 1487, extracellular 48.
The model file names no subsystems; reactions are grouped by the subsystem or pathway that their identifiers have in BiGG, VMH, KEGG or MetaCyc, so a group may be only a fragment of its pathway.

Subsystems (reactions, genes):
- Reactions with no subsystem: 116, 248
- Purine metabolism: 90, 141
- Pyrimidine metabolism: 80, 90
- Exchange and demand reactions: 49, 0
- Arginine and proline metabolism: 41, 77
- Fatty acid biosynthesis: 40, 45
- Transport: 40, 0
- Cysteine and methionine metabolism: 38, 54
- Porphyrin and chlorophyll metabolism: 34, 51
- Glycolysis / Gluconeogenesis: 32, 68
- Glycine, serine and threonine metabolism: 31, 49
- Pentose phosphate pathway: 24, 42
- Amino sugar and nucleotide sugar metabolism: 23, 35
- Alanine, aspartate and glutamate metabolism: 22, 35
- Valine, leucine and isoleucine degradation: 22, 38
- Phenylalanine metabolism: 22, 51
- Ubiquinone and other terpenoid-quinone biosynthesis: 22, 36
- Nicotinate and nicotinamide metabolism: 21, 39
- Fatty acid elongation: 21, 13
- Glycerophospholipid metabolism: 21, 26
- Metabolism of xenobiotics by cytochrome P450: 20, 7
- Phenylalanine, tyrosine and tryptophan biosynthesis: 19, 28
- Galactose metabolism: 18, 28
- Tyrosine metabolism: 18, 15
- Fructose and mannose metabolism: 17, 25
- Starch and sucrose metabolism: 17, 35
- Folate biosynthesis: 17, 18
- Valine, leucine and isoleucine biosynthesis: 17, 10
- Tryptophan metabolism: 17, 26
- Histidine metabolism: 16, 27
- One carbon pool by folate: 15, 19
- Terpenoid backbone biosynthesis: 15, 16
- Pentose and glucuronate interconversions: 14, 26
- Pantothenate and CoA biosynthesis: 14, 18
- Lysine biosynthesis: 14, 33
- Citrate cycle (TCA cycle): 13, 20
- Glyoxylate and dicarboxylate metabolism: 13, 40
- Vitamin B6 metabolism: 12, 9
- Pyruvate metabolism: 12, 34
- Methane metabolism: 12, 18
- Glycerolipid metabolism: 12, 31
- Chlorocyclohexane and chlorobenzene degradation: 12, 8
- Benzoate degradation: 11, 18
- Thiamine metabolism: 11, 16
- Drug metabolism - other enzymes: 11, 18
- Riboflavin metabolism: 10, 15
- Chloroalkane and chloroalkene degradation: 10, 15
- Sulfur metabolism: 9, 17
- Fatty Acid Degradation: 9, 33
- Butanoate metabolism: 9, 7
- Selenocompound metabolism: 9, 39
- Glutathione metabolism: 9, 15
- Peptidoglycan biosynthesis: 8, 17
- beta-Alanine metabolism: 8, 16
- Streptomycin biosynthesis: 8, 25
- Propanoate metabolism: 8, 9
- Aminobenzoate degradation: 7, 17
- Limonene and pinene degradation: 7, 11
- Drug metabolism - cytochrome P450: 7, 8
- Ascorbate and aldarate metabolism: 6, 11
- Lysine degradation: 6, 8
- Lipopolysaccharide biosynthesis: 6, 5
- Inositol phosphate metabolism: 6, 13
- Xylene degradation: 6, 3
- Carotenoid biosynthesis: 6, 5
- Glucosinolate biosynthesis: 6, 1
- Sphingolipid metabolism: 5, 10
- Biotin metabolism: 5, 10
- Toluene degradation: 5, 5
- Steroid hormone biosynthesis: 5, 2
- D-Glutamine and D-glutamate metabolism: 4, 5
- Geraniol degradation: 4, 4
- Synthesis and degradation of ketone bodies: 4, 6
- Nitrogen metabolism: 4, 13
- Taurine and hypotaurine metabolism: 4, 7
- Nitrotoluene degradation: 4, 3
- Caprolactam degradation: 4, 7
- Monoterpenoid biosynthesis: 4, 1
- Primary bile acid biosynthesis: 4, 1
- fatty acid beta-oxidation II (peroxisome): 3, 9
- Cyanoamino acid metabolism: 3, 8
- alpha-Linolenic acid metabolism: 3, 2
- D-Alanine metabolism: 3, 6
- Fluorobenzoate degradation: 3, 4
- Biosynthesis of 12-, 14- and 16-membered macrolides: 3, 1
- Phenylpropanoid biosynthesis: 2, 6
- molybdenum cofactor biosynthesis: 2, 6
- Styrene degradation: 2, 8
- Aminoacyl-tRNA biosynthesis: 2, 4
- Arachidonic acid metabolism: 2, 4
- Carbon fixation in photosynthetic organisms: 2, 3
- Butirosin and neomycin biosynthesis: 2, 4
- Sesquiterpenoid and triterpenoid biosynthesis: 2, 1
- Lipoic acid metabolism: 2, 3
- Naphthalene degradation: 2, 6
- Polyketide sugar unit biosynthesis: 2, 2
- Phosphonate and phosphinate metabolism: 2, 2
- D-Arginine and D-ornithine metabolism: 2, 1
- Steroid biosynthesis: 2, 1
- pyoverdine I biosynthesis: 2, 0
- Retinol metabolism: 1, 6
- lactose degradation II: 1, 4
- Ethylbenzene degradation: 1, 2
- Ether lipid metabolism: 1, 1
- pyruvate fermentation to acetate and lactate I: 1, 10
- Tetracycline biosynthesis: 1, 1
- enterobacterial common antigen biosynthesis: 1, 3
- Isoflavonoid biosynthesis: 1, 1
- Biosynthesis of unsaturated fatty acids: 1, 21
- unsaturated, even numbered fatty acid beta-oxidation: 1, 1
- Biosynthesis of ansamycins: 1, 2
- superpathway of (Kdo)2-lipid A biosynthesis: 1, 2
- superpathway of seleno-compound metabolism: 1, 5
- cyanate degradation: 1, 5
- superpathway of cytosolic glycolysis (plants), pyruvate dehydrogenase and TCA cycle: 1, 6
- beta-alanine biosynthesis II: 1, 2
- fructoselysine and psicoselysine degradation: 1, 2
- S-methyl-5'-thioadenosine degradation III: 1, 1
- glycerol degradation V: 1, 3
- Polycyclic aromatic hydrocarbon degradation: 1, 1
- acetyl-CoA fermentation to butanoate II: 1, 3
- N-Glycan biosynthesis: 1, 2
- Penicillin and cephalosporin biosynthesis: 1, 2
- C5-Branched dibasic acid metabolism: 1, 2
- trehalose degradation I (low osmolarity): 1, 2
- Tropane, piperidine and pyridine alkaloid biosynthesis: 1, 1
- Puromycin biosynthesis: 1, 1
- Biosynthesis of type II polyketide products: 1, 1
- dTDP-3-acetamido-alpha-D-fucose biosynthesis: 1, 1
- superpathway of ergosterol biosynthesis I: 1, 1
- nitrate reduction I (denitrification): 1, 0
- poly(ribitol phosphate) wall teichoic acid biosynthesis I (B. subtilis): 1, 0
- mevalonate pathway II (archaea): 1, 0
- L-lysine biosynthesis I: 1, 0
- rubber biosynthesis: 1, 0
- iron reduction and absorption: 1, 0
- nitrogen fixation II (flavodoxin): 1, 0
- assimilatory sulfate reduction II: 1, 0
- nitrite-dependent anaerobic methane oxidation: 1, 0

Biomass reaction Biomass Reaction: 0.4 Protein biosynthesis + 0.15 RNA transcription + 0.05 DNA replication + 0.05 Lipid + 0.2 Cell Wall polymer + 0.2 Cofactor Pool + 20 H2O + 20 ATP => Biomass + 20 ADP + 20 Phosphate